Reactions with no subsystem in Saccharomyces cerevisiae S288C (part 42 of 132)
Subsystem of modelSCE_HSA (edkerk/pcSecYeastSpecies), a genome-scale metabolic model of Saccharomyces cerevisiae S288C. It holds 21267 reactions and 874 genes.

8127. YLR142W Misfolding (YLR142W_misfold_m)
   YLR142W_folding → YLR142W_misfolding  (mitochondrion)

8128. YLR142W Misfolding (YLR142W_degradation_misfolding_m)
   YLR142W_misfolding → YLR142W_subunit  (mitochondrion)

8129. YLR151C folding into p (YLR151C_folding_p)
   YLR151C_peptide → YLR151C_folding  (peroxisome)

8130. YLR151C Misfolding (YLR151C_misfold_p)
   YLR151C_folding → YLR151C_misfolding  (peroxisome)

8131. YLR151C Misfolding (YLR151C_degradation_misfolding_p)
   YLR151C_misfolding → YLR151C_subunit  (peroxisome)

8132. YLR155C_degradation_misfolding_c
   YLR155C_misfolding → YLR155C_subunit  (cytoplasm)

8133. r_YLR155C_subunit_degradation
   438 H2O + 438 ATP + YLR155C_subunit → 438 H+ + 438 phosphate + 18 L-glutamate + 7 L-methionine + 30 L-alanine + 9 L-glutamine + 438 ADP + 19 L-aspartate + 34 L-glycine + 8 L-arginine + 17 L-asparagine + 33 L-serine + 2 L-cysteine + 4 L-histidine + 23 L-isoleucine + 17 L-proline + 24 L-threonine + 3 L-tryptophan + 19 L-tyrosine + 29 L-leucine + 12 L-lysine + 10 L-phenylalanine + 20 L-valine  (cytoplasm)

8134. YLR155C M8 GLNG Golgi N linked glycosylation I sec Och1p complex (YLR155C_GLNG_Golgi_N_linked_glycosylation_I_sec_Och1p_complex)
   3 GDP-alpha-D-mannose + YLR155C_M8 → 3 GDP + YLR155C_M8_GNG_G1  (Golgi)

8135. YLR155C M8 GLNG Golgi N linked glycosylation II sec MPOLI complex (YLR155C_GLNG_Golgi_N_linked_glycosylation_II_sec_MPOLI_complex)
   27 GDP-alpha-D-mannose + YLR155C_M8_GNG_G1 → 27 GDP + YLR155C_M8_GNG_G2  (Golgi)

8136. YLR155C M8 GLNG Golgi N linked glycosylation III sec MPoLII complex (YLR155C_GLNG_Golgi_N_linked_glycosylation_III_sec_MPoLII_complex)
   90 GDP-alpha-D-mannose + YLR155C_M8_GNG_G2 → 90 GDP + YLR155C_M8_GNG_G3  (Golgi)

8137. YLR155C M8 GLNG Golgi N linked glycosylation II sec Mnn1p Mnn2p Mnn5p complex (YLR155C_GLNG_Golgi_N_linked_glycosylation_II_sec_Mnn1p_Mnn2p_Mnn5p_complex)
   3 GDP-alpha-D-mannose + YLR155C_M8_GNG_G3 → 3 GDP + YLR155C_M8_GNG_G4  (Golgi)

8138. YLR155C_M8_GNG_G4 Mature (YLR155C_Mature)
   YLR155C_M8_GNG_G4 → YLR155C_M8_GNG_G4_mature  (Golgi)

8139. YLR157C_degradation_misfolding_c
   YLR157C_misfolding → YLR157C_subunit  (cytoplasm)

8140. r_YLR157C_subunit_degradation
   438 H2O + 438 ATP + YLR157C_subunit → 438 H+ + 438 phosphate + 18 L-glutamate + 7 L-methionine + 30 L-alanine + 9 L-glutamine + 438 ADP + 19 L-aspartate + 34 L-glycine + 8 L-arginine + 17 L-asparagine + 33 L-serine + 2 L-cysteine + 4 L-histidine + 23 L-isoleucine + 17 L-proline + 24 L-threonine + 3 L-tryptophan + 19 L-tyrosine + 29 L-leucine + 12 L-lysine + 10 L-phenylalanine + 20 L-valine  (cytoplasm)

8141. YLR157C M8 GLNG Golgi N linked glycosylation I sec Och1p complex (YLR157C_GLNG_Golgi_N_linked_glycosylation_I_sec_Och1p_complex)
   3 GDP-alpha-D-mannose + YLR157C_M8 → 3 GDP + YLR157C_M8_GNG_G1  (Golgi)

8142. YLR157C M8 GLNG Golgi N linked glycosylation II sec MPOLI complex (YLR157C_GLNG_Golgi_N_linked_glycosylation_II_sec_MPOLI_complex)
   27 GDP-alpha-D-mannose + YLR157C_M8_GNG_G1 → 27 GDP + YLR157C_M8_GNG_G2  (Golgi)

8143. YLR157C M8 GLNG Golgi N linked glycosylation III sec MPoLII complex (YLR157C_GLNG_Golgi_N_linked_glycosylation_III_sec_MPoLII_complex)
   90 GDP-alpha-D-mannose + YLR157C_M8_GNG_G2 → 90 GDP + YLR157C_M8_GNG_G3  (Golgi)

8144. YLR157C M8 GLNG Golgi N linked glycosylation II sec Mnn1p Mnn2p Mnn5p complex (YLR157C_GLNG_Golgi_N_linked_glycosylation_II_sec_Mnn1p_Mnn2p_Mnn5p_complex)
   3 GDP-alpha-D-mannose + YLR157C_M8_GNG_G3 → 3 GDP + YLR157C_M8_GNG_G4  (Golgi)

8145. YLR157C_M8_GNG_G4 Mature (YLR157C_Mature)
   YLR157C_M8_GNG_G4 → YLR157C_M8_GNG_G4_mature  (Golgi)

8146. YLR158C_degradation_misfolding_c
   YLR158C_misfolding → YLR158C_subunit  (cytoplasm)

8147. r_YLR158C_subunit_degradation
   438 H2O + 438 ATP + YLR158C_subunit → 438 H+ + 438 phosphate + 18 L-glutamate + 7 L-methionine + 30 L-alanine + 9 L-glutamine + 438 ADP + 19 L-aspartate + 34 L-glycine + 8 L-arginine + 17 L-asparagine + 33 L-serine + 2 L-cysteine + 4 L-histidine + 23 L-isoleucine + 17 L-proline + 24 L-threonine + 3 L-tryptophan + 19 L-tyrosine + 29 L-leucine + 12 L-lysine + 10 L-phenylalanine + 20 L-valine  (cytoplasm)

8148. YLR158C M8 GLNG Golgi N linked glycosylation I sec Och1p complex (YLR158C_GLNG_Golgi_N_linked_glycosylation_I_sec_Och1p_complex)
   3 GDP-alpha-D-mannose + YLR158C_M8 → 3 GDP + YLR158C_M8_GNG_G1  (Golgi)

8149. YLR158C M8 GLNG Golgi N linked glycosylation II sec MPOLI complex (YLR158C_GLNG_Golgi_N_linked_glycosylation_II_sec_MPOLI_complex)
   27 GDP-alpha-D-mannose + YLR158C_M8_GNG_G1 → 27 GDP + YLR158C_M8_GNG_G2  (Golgi)

8150. YLR158C M8 GLNG Golgi N linked glycosylation III sec MPoLII complex (YLR158C_GLNG_Golgi_N_linked_glycosylation_III_sec_MPoLII_complex)
   90 GDP-alpha-D-mannose + YLR158C_M8_GNG_G2 → 90 GDP + YLR158C_M8_GNG_G3  (Golgi)

8151. YLR158C M8 GLNG Golgi N linked glycosylation II sec Mnn1p Mnn2p Mnn5p complex (YLR158C_GLNG_Golgi_N_linked_glycosylation_II_sec_Mnn1p_Mnn2p_Mnn5p_complex)
   3 GDP-alpha-D-mannose + YLR158C_M8_GNG_G3 → 3 GDP + YLR158C_M8_GNG_G4  (Golgi)

8152. YLR158C_M8_GNG_G4 Mature (YLR158C_Mature)
   YLR158C_M8_GNG_G4 → YLR158C_M8_GNG_G4_mature  (Golgi)

8153. YLR160C_degradation_misfolding_c
   YLR160C_misfolding → YLR160C_subunit  (cytoplasm)

8154. r_YLR160C_subunit_degradation
   438 H2O + 438 ATP + YLR160C_subunit → 438 H+ + 438 phosphate + 18 L-glutamate + 7 L-methionine + 30 L-alanine + 9 L-glutamine + 438 ADP + 19 L-aspartate + 34 L-glycine + 8 L-arginine + 17 L-asparagine + 33 L-serine + 2 L-cysteine + 4 L-histidine + 23 L-isoleucine + 17 L-proline + 24 L-threonine + 3 L-tryptophan + 19 L-tyrosine + 29 L-leucine + 12 L-lysine + 10 L-phenylalanine + 20 L-valine  (cytoplasm)

8155. YLR160C M8 GLNG Golgi N linked glycosylation I sec Och1p complex (YLR160C_GLNG_Golgi_N_linked_glycosylation_I_sec_Och1p_complex)
   3 GDP-alpha-D-mannose + YLR160C_M8 → 3 GDP + YLR160C_M8_GNG_G1  (Golgi)

8156. YLR160C M8 GLNG Golgi N linked glycosylation II sec MPOLI complex (YLR160C_GLNG_Golgi_N_linked_glycosylation_II_sec_MPOLI_complex)
   27 GDP-alpha-D-mannose + YLR160C_M8_GNG_G1 → 27 GDP + YLR160C_M8_GNG_G2  (Golgi)

8157. YLR160C M8 GLNG Golgi N linked glycosylation III sec MPoLII complex (YLR160C_GLNG_Golgi_N_linked_glycosylation_III_sec_MPoLII_complex)
   90 GDP-alpha-D-mannose + YLR160C_M8_GNG_G2 → 90 GDP + YLR160C_M8_GNG_G3  (Golgi)

8158. YLR160C M8 GLNG Golgi N linked glycosylation II sec Mnn1p Mnn2p Mnn5p complex (YLR160C_GLNG_Golgi_N_linked_glycosylation_II_sec_Mnn1p_Mnn2p_Mnn5p_complex)
   3 GDP-alpha-D-mannose + YLR160C_M8_GNG_G3 → 3 GDP + YLR160C_M8_GNG_G4  (Golgi)

8159. YLR160C_M8_GNG_G4 Mature (YLR160C_Mature)
   YLR160C_M8_GNG_G4 → YLR160C_M8_GNG_G4_mature  (Golgi)

8160. YLR164W folding into m (YLR164W_folding_m)
   YLR164W_peptide → YLR164W_folding  (mitochondrion)

8161. YLR164W Misfolding (YLR164W_misfold_m)
   YLR164W_folding → YLR164W_misfolding  (mitochondrion)

8162. YLR164W Misfolding (YLR164W_degradation_misfolding_m)
   YLR164W_misfolding → YLR164W_subunit  (mitochondrion)

8163. YLR201C folding into m (YLR201C_folding_m)
   YLR201C_peptide → YLR201C_folding  (mitochondrion)

8164. YLR201C Misfolding (YLR201C_misfold_m)
   YLR201C_folding → YLR201C_misfolding  (mitochondrion)

8165. YLR201C Misfolding (YLR201C_degradation_misfolding_m)
   YLR201C_misfolding → YLR201C_subunit  (mitochondrion)

8166. YLR214W_degradation_misfolding_c
   YLR214W_misfolding → YLR214W_subunit  (cytoplasm)

8167. r_YLR214W_subunit_degradation
   863 H2O + 863 ATP + YLR214W_subunit → 863 H+ + 863 phosphate + 30 L-glutamate + 19 L-methionine + 39 L-alanine + 14 L-glutamine + 863 ADP + 23 L-aspartate + 30 L-glycine + 29 L-arginine + 37 L-asparagine + 59 L-serine + 16 L-cysteine + 16 L-histidine + 47 L-isoleucine + 22 L-proline + 35 L-threonine + 16 L-tryptophan + 33 L-tyrosine + 62 L-leucine + 47 L-lysine + 42 L-phenylalanine + 49 L-valine  (cytoplasm)

8168. YLR214W M8 GLNG Golgi N linked glycosylation I sec Och1p complex (YLR214W_GLNG_Golgi_N_linked_glycosylation_I_sec_Och1p_complex)
   3 GDP-alpha-D-mannose + YLR214W_M8 → 3 GDP + YLR214W_M8_GNG_G1  (Golgi)

8169. YLR214W M8 GLNG Golgi N linked glycosylation II sec MPOLI complex (YLR214W_GLNG_Golgi_N_linked_glycosylation_II_sec_MPOLI_complex)
   27 GDP-alpha-D-mannose + YLR214W_M8_GNG_G1 → 27 GDP + YLR214W_M8_GNG_G2  (Golgi)

8170. YLR214W M8 GLNG Golgi N linked glycosylation III sec MPoLII complex (YLR214W_GLNG_Golgi_N_linked_glycosylation_III_sec_MPoLII_complex)
   90 GDP-alpha-D-mannose + YLR214W_M8_GNG_G2 → 90 GDP + YLR214W_M8_GNG_G3  (Golgi)

8171. YLR214W M8 GLNG Golgi N linked glycosylation II sec Mnn1p Mnn2p Mnn5p complex (YLR214W_GLNG_Golgi_N_linked_glycosylation_II_sec_Mnn1p_Mnn2p_Mnn5p_complex)
   3 GDP-alpha-D-mannose + YLR214W_M8_GNG_G3 → 3 GDP + YLR214W_M8_GNG_G4  (Golgi)

8172. YLR214W_M8_GNG_G4 Mature (YLR214W_Mature)
   YLR214W_M8_GNG_G4 → YLR214W_M8_GNG_G4_mature  (Golgi)

8173. YLR237W ERAD misfold sec Kar2p complex (YLR237W_misfold_ERAD_sec_Kar2p_complex)
   15 H2O + 15 ATP + YLR237W → 15 H+ + 15 phosphate + 15 ADP + YLR237W_misf  (endoplasmic reticulum)

8174. YLR237W_ERAD2B
   YLR237W_misf → YLR237W_misf_G1  (endoplasmic reticulum)

8175. YLR237W_ER no real function3 (YLR237W_ERAD3B)
   YLR237W_misf_G1 → YLR237W_misf_G2  (endoplasmic reticulum)

8176. YLR237W_ER no real function4 (YLR237W_ERAD4B)
   YLR237W_misf_G2 → YLR237W_misf_G3  (endoplasmic reticulum)

8177. YLR237W_GPImisfoldII (YLR237W_ERAD5B)
   YLR237W_misf_G3 → YLR237W_misf_G4  (endoplasmic reticulum)

8178. YLR237W_Survaliancecplx formation of misfoled protein_Yos9p_Hrd3p_Hrd1p_Usa1p_Der1p (YLR237W_ERADL_sec_Cue1p_Ubc6p_Ubc7p_Yos9p_Hrd1p_Hrd3p_Der1p_Usa1p_complex)
   YLR237W_misf_G4 → YLR237W_misf_G5  (endoplasmic reticulum)

8179. YLR237W_cycle_accumulation
   YLR237W_misf → YLR237W_misf2  (endoplasmic reticulum)

8180. YLR237W cycle accumulation sec acc kar2p complex (YLR237W_cycle_accumulation_sec_acc_Kar2p_complex)
   150 H2O + 150 ATP + YLR237W_misf2 → 150 H+ + 150 phosphate + 150 ADP + YLR237W_misfolding_acc  (endoplasmic reticulum)

8181. YLR237W ERAD sec Dsk2p Rad23p Uba1p complex (YLR237W_ERAD7C_sec_Dsk2p_Rad23p_Uba1p_complex)
   YLR237W_misf_G6 → YLR237W_misfolding  (cytoplasm)

8182. YLR237W_degradation_misfolding_c
   YLR237W_misfolding → YLR237W_subunit  (cytoplasm)

8183. r_YLR237W_subunit_degradation
   777 H2O + 777 ATP + YLR237W_subunit → 777 H+ + 777 phosphate + 23 L-glutamate + 21 L-methionine + 42 L-alanine + 9 L-glutamine + 777 ADP + 19 L-aspartate + 50 L-glycine + 14 L-arginine + 27 L-asparagine + 60 L-serine + 13 L-cysteine + 12 L-histidine + 44 L-isoleucine + 20 L-proline + 40 L-threonine + 21 L-tryptophan + 31 L-tyrosine + 44 L-leucine + 26 L-lysine + 45 L-phenylalanine + 38 L-valine  (cytoplasm)

8184. YLR237W_COPII_TransM_ERGL1B_sec_Sec12p_Sar1p_Sec23p_Sec24p_Bet1p_Bos1p_complex Pre budding complex forming for soluble proteins (YLR237W_COPII_TransM_ERGL1B_sec_Sec12p_Sar1p_Sec23p_Sec24p_Bet1p_Bos1p_complex)
   H2O + GTP + YLR237W → H+ + phosphate + GDP + YLR237W_COP_coated  (endoplasmic reticulum)

8185. YLR237W Mature (YLR237W_Mature)
   YLR237W → YLR237W_mature  (Golgi)

8186. YLR239C folding into m (YLR239C_folding_m)
   YLR239C_peptide → YLR239C_folding  (mitochondrion)

8187. YLR239C Misfolding (YLR239C_misfold_m)
   YLR239C_folding → YLR239C_misfolding  (mitochondrion)

8188. YLR239C Misfolding (YLR239C_degradation_misfolding_m)
   YLR239C_misfolding → YLR239C_subunit  (mitochondrion)

8189. YLR240W ERAD misfold sec Kar2p complex (YLR240W_misfold_ERAD_sec_Kar2p_complex)
   22 H2O + 22 ATP + YLR240W → 22 H+ + 22 phosphate + 22 ADP + YLR240W_misf  (endoplasmic reticulum)

8190. YLR240W_ERAD2B
   YLR240W_misf → YLR240W_misf_G1  (endoplasmic reticulum)

8191. YLR240W_ER no real function3 (YLR240W_ERAD3B)
   YLR240W_misf_G1 → YLR240W_misf_G2  (endoplasmic reticulum)

8192. YLR240W_ER no real function4 (YLR240W_ERAD4B)
   YLR240W_misf_G2 → YLR240W_misf_G3  (endoplasmic reticulum)

8193. YLR240W_GPImisfoldII (YLR240W_ERAD5B)
   YLR240W_misf_G3 → YLR240W_misf_G4  (endoplasmic reticulum)

8194. YLR240W_Survaliancecplx formation of misfoled protein_Yos9p_Hrd3p_Hrd1p_Usa1p_Der1p (YLR240W_ERADL_sec_Cue1p_Ubc6p_Ubc7p_Yos9p_Hrd1p_Hrd3p_Der1p_Usa1p_complex)
   YLR240W_misf_G4 → YLR240W_misf_G5  (endoplasmic reticulum)

8195. YLR240W_cycle_accumulation
   YLR240W_misf → YLR240W_misf2  (endoplasmic reticulum)

8196. YLR240W cycle accumulation sec acc kar2p complex (YLR240W_cycle_accumulation_sec_acc_Kar2p_complex)
   220 H2O + 220 ATP + YLR240W_misf2 → 220 H+ + 220 phosphate + 220 ADP + YLR240W_misfolding_acc  (endoplasmic reticulum)

8197. YLR240W ERAD sec Dsk2p Rad23p Uba1p complex (YLR240W_ERAD7C_sec_Dsk2p_Rad23p_Uba1p_complex)
   YLR240W_misf_G6 → YLR240W_misfolding  (cytoplasm)

8198. YLR240W_degradation_misfolding_c
   YLR240W_misfolding → YLR240W_subunit  (cytoplasm)

8199. r_YLR240W_subunit_degradation
   1137 H2O + 1137 ATP + YLR240W_subunit → 1137 H+ + 1137 phosphate + 54 L-glutamate + 15 L-methionine + 29 L-alanine + 29 L-glutamine + 1137 ADP + 54 L-aspartate + 31 L-glycine + 44 L-arginine + 58 L-asparagine + 66 L-serine + 11 L-cysteine + 16 L-histidine + 61 L-isoleucine + 49 L-proline + 44 L-threonine + 11 L-tryptophan + 31 L-tyrosine + 121 L-leucine + 66 L-lysine + 39 L-phenylalanine + 47 L-valine  (cytoplasm)

8200. YLR240W_s_COPII_normal_ERGL1A_sec_Sec12p_Sar1p_Sec23p_Sec24p_Erv29p_Bet1p_Bos1p_complex Pre budding complex forming for soluble proteins (YLR240W_COPII_normal_ERGL1A_sec_Sec12p_Sar1p_Sec23p_Sec24p_Erv29p_Bet1p_Bos1p_complex)
   H2O + GTP + YLR240W → H+ + phosphate + GDP + YLR240W_COP_coated  (endoplasmic reticulum)

8201. YLR240W Mature (YLR240W_Mature)
   YLR240W → YLR240W_mature  (Golgi)

8202. YLR240W mature transportFromGolgiToOthercompartment (YLR240W_transportFromGolgiToOthercompartment)
   YLR240W_mature → YLR240W_folding  (Golgi)

8203. YLR242C_degradation_misfolding_c
   YLR242C_misfolding → YLR242C_subunit  (cytoplasm)

8204. r_YLR242C_subunit_degradation
   417 H2O + 417 ATP + YLR242C_subunit → 417 H+ + 417 phosphate + 9 L-glutamate + 8 L-methionine + 10 L-alanine + 8 L-glutamine + 417 ADP + 14 L-aspartate + 4 L-glycine + 9 L-arginine + 17 L-asparagine + 25 L-serine + 8 L-cysteine + 7 L-histidine + 33 L-isoleucine + 9 L-proline + 16 L-threonine + 9 L-tryptophan + 24 L-tyrosine + 50 L-leucine + 25 L-lysine + 18 L-phenylalanine + 19 L-valine  (cytoplasm)

8205. YLR242C M8 GLNG Golgi N linked glycosylation I sec Och1p complex (YLR242C_GLNG_Golgi_N_linked_glycosylation_I_sec_Och1p_complex)
   GDP-alpha-D-mannose + YLR242C_M8 → GDP + YLR242C_M8_GNG_G1  (Golgi)

8206. YLR242C M8 GLNG Golgi N linked glycosylation II sec MPOLI complex (YLR242C_GLNG_Golgi_N_linked_glycosylation_II_sec_MPOLI_complex)
   9 GDP-alpha-D-mannose + YLR242C_M8_GNG_G1 → 9 GDP + YLR242C_M8_GNG_G2  (Golgi)

8207. YLR242C M8 GLNG Golgi N linked glycosylation III sec MPoLII complex (YLR242C_GLNG_Golgi_N_linked_glycosylation_III_sec_MPoLII_complex)
   30 GDP-alpha-D-mannose + YLR242C_M8_GNG_G2 → 30 GDP + YLR242C_M8_GNG_G3  (Golgi)

8208. YLR242C M8 GLNG Golgi N linked glycosylation II sec Mnn1p Mnn2p Mnn5p complex (YLR242C_GLNG_Golgi_N_linked_glycosylation_II_sec_Mnn1p_Mnn2p_Mnn5p_complex)
   GDP-alpha-D-mannose + YLR242C_M8_GNG_G3 → GDP + YLR242C_M8_GNG_G4  (Golgi)

8209. YLR242C_M8_GNG_G4 Mature (YLR242C_Mature)
   YLR242C_M8_GNG_G4 → YLR242C_M8_GNG_G4_mature  (Golgi)

8210. YLR244C ERAD misfold sec Kar2p complex (YLR244C_misfold_ERAD_sec_Kar2p_complex)
   10 H2O + 10 ATP + YLR244C → 10 H+ + 10 phosphate + 10 ADP + YLR244C_misf  (endoplasmic reticulum)

8211. YLR244C_ERAD2B
   YLR244C_misf → YLR244C_misf_G1  (endoplasmic reticulum)

8212. YLR244C_ER no real function3 (YLR244C_ERAD3B)
   YLR244C_misf_G1 → YLR244C_misf_G2  (endoplasmic reticulum)

8213. YLR244C_ER no real function4 (YLR244C_ERAD4B)
   YLR244C_misf_G2 → YLR244C_misf_G3  (endoplasmic reticulum)

8214. YLR244C_GPImisfoldII (YLR244C_ERAD5B)
   YLR244C_misf_G3 → YLR244C_misf_G4  (endoplasmic reticulum)

8215. YLR244C_Survaliancecplx formation of misfoled protein_Yos9p_Hrd3p_Hrd1p_Usa1p_Der1p (YLR244C_ERADL_sec_Cue1p_Ubc6p_Ubc7p_Yos9p_Hrd1p_Hrd3p_Der1p_Usa1p_complex)
   YLR244C_misf_G4 → YLR244C_misf_G5  (endoplasmic reticulum)

8216. YLR244C_cycle_accumulation
   YLR244C_misf → YLR244C_misf2  (endoplasmic reticulum)

8217. YLR244C cycle accumulation sec acc kar2p complex (YLR244C_cycle_accumulation_sec_acc_Kar2p_complex)
   100 H2O + 100 ATP + YLR244C_misf2 → 100 H+ + 100 phosphate + 100 ADP + YLR244C_misfolding_acc  (endoplasmic reticulum)

8218. YLR244C ERAD sec Dsk2p Rad23p Uba1p complex (YLR244C_ERAD7C_sec_Dsk2p_Rad23p_Uba1p_complex)
   YLR244C_misf_G6 → YLR244C_misfolding  (cytoplasm)

8219. YLR244C_degradation_misfolding_c
   YLR244C_misfolding → YLR244C_subunit  (cytoplasm)

8220. r_YLR244C_subunit_degradation
   503 H2O + 503 ATP + YLR244C_subunit → 503 H+ + 503 phosphate + 25 L-glutamate + 9 L-methionine + 21 L-alanine + 11 L-glutamine + 503 ADP + 20 L-aspartate + 26 L-glycine + 15 L-arginine + 20 L-asparagine + 22 L-serine + 14 L-cysteine + 14 L-histidine + 22 L-isoleucine + 25 L-proline + 33 L-threonine + 4 L-tryptophan + 18 L-tyrosine + 24 L-leucine + 33 L-lysine + 9 L-phenylalanine + 23 L-valine  (cytoplasm)

8221. YLR244C_s_COPII_normal_ERGL1A_sec_Sec12p_Sar1p_Sec23p_Sec24p_Erv29p_Bet1p_Bos1p_complex Pre budding complex forming for soluble proteins (YLR244C_COPII_normal_ERGL1A_sec_Sec12p_Sar1p_Sec23p_Sec24p_Erv29p_Bet1p_Bos1p_complex)
   H2O + GTP + YLR244C → H+ + phosphate + GDP + YLR244C_COP_coated  (endoplasmic reticulum)

8222. YLR244C Mature (YLR244C_Mature)
   YLR244C → YLR244C_mature  (Golgi)

8223. YLR245C folding into n (YLR245C_folding_n)
   YLR245C_peptide → YLR245C_folding  (nucleus)

8224. YLR245C Misfolding (YLR245C_misfold_n)
   YLR245C_folding → YLR245C_misfolding  (nucleus)

8225. YLR245C Misfolding (YLR245C_degradation_misfolding_n)
   YLR245C_misfolding → YLR245C_subunit  (nucleus)

8226. YLR258W folding into n (YLR258W_folding_n)
   YLR258W_peptide → YLR258W_folding  (nucleus)

8227. YLR258W Misfolding (YLR258W_misfold_n)
   YLR258W_folding → YLR258W_misfolding  (nucleus)

8228. YLR258W Misfolding (YLR258W_degradation_misfolding_n)
   YLR258W_misfolding → YLR258W_subunit  (nucleus)

8229. YLR260W ERAD misfold sec Kar2p complex (YLR260W_misfold_ERAD_sec_Kar2p_complex)
   17 H2O + 17 ATP + YLR260W → 17 H+ + 17 phosphate + 17 ADP + YLR260W_misf  (endoplasmic reticulum)

8230. YLR260W_ERAD2B
   YLR260W_misf → YLR260W_misf_G1  (endoplasmic reticulum)

8231. YLR260W_ER no real function3 (YLR260W_ERAD3B)
   YLR260W_misf_G1 → YLR260W_misf_G2  (endoplasmic reticulum)

8232. YLR260W_ER no real function4 (YLR260W_ERAD4B)
   YLR260W_misf_G2 → YLR260W_misf_G3  (endoplasmic reticulum)

8233. YLR260W_GPImisfoldII (YLR260W_ERAD5B)
   YLR260W_misf_G3 → YLR260W_misf_G4  (endoplasmic reticulum)

8234. YLR260W_Survaliancecplx formation of misfoled protein_Yos9p_Hrd3p_Hrd1p_Usa1p_Der1p (YLR260W_ERADL_sec_Cue1p_Ubc6p_Ubc7p_Yos9p_Hrd1p_Hrd3p_Der1p_Usa1p_complex)
   YLR260W_misf_G4 → YLR260W_misf_G5  (endoplasmic reticulum)

8235. YLR260W_cycle_accumulation
   YLR260W_misf → YLR260W_misf2  (endoplasmic reticulum)

8236. YLR260W cycle accumulation sec acc kar2p complex (YLR260W_cycle_accumulation_sec_acc_Kar2p_complex)
   170 H2O + 170 ATP + YLR260W_misf2 → 170 H+ + 170 phosphate + 170 ADP + YLR260W_misfolding_acc  (endoplasmic reticulum)

8237. YLR260W ERAD sec Dsk2p Rad23p Uba1p complex (YLR260W_ERAD7C_sec_Dsk2p_Rad23p_Uba1p_complex)
   YLR260W_misf_G6 → YLR260W_misfolding  (cytoplasm)

8238. YLR260W_degradation_misfolding_c
   YLR260W_misfolding → YLR260W_subunit  (cytoplasm)

8239. r_YLR260W_subunit_degradation
   893 H2O + 893 ATP + YLR260W_subunit → 893 H+ + 893 phosphate + 46 L-glutamate + 17 L-methionine + 37 L-alanine + 13 L-glutamine + 893 ADP + 50 L-aspartate + 29 L-glycine + 37 L-arginine + 38 L-asparagine + 78 L-serine + 13 L-cysteine + 17 L-histidine + 52 L-isoleucine + 37 L-proline + 38 L-threonine + 3 L-tryptophan + 29 L-tyrosine + 55 L-leucine + 54 L-lysine + 21 L-phenylalanine + 24 L-valine  (cytoplasm)

8240. YLR260W_s_COPII_normal_ERGL1A_sec_Sec12p_Sar1p_Sec23p_Sec24p_Erv29p_Bet1p_Bos1p_complex Pre budding complex forming for soluble proteins (YLR260W_COPII_normal_ERGL1A_sec_Sec12p_Sar1p_Sec23p_Sec24p_Erv29p_Bet1p_Bos1p_complex)
   H2O + GTP + YLR260W → H+ + phosphate + GDP + YLR260W_COP_coated  (endoplasmic reticulum)

8241. YLR260W Mature (YLR260W_Mature)
   YLR260W → YLR260W_mature  (Golgi)

8242. YLR284C folding into p (YLR284C_folding_p)
   YLR284C_peptide → YLR284C_folding  (peroxisome)

8243. YLR284C Misfolding (YLR284C_misfold_p)
   YLR284C_folding → YLR284C_misfolding  (peroxisome)

8244. YLR284C Misfolding (YLR284C_degradation_misfolding_p)
   YLR284C_misfolding → YLR284C_subunit  (peroxisome)

8245. YLR286C_degradation_misfolding_c
   YLR286C_misfolding → YLR286C_subunit  (cytoplasm)

8246. r_YLR286C_subunit_degradation
   704 H2O + 704 ATP + YLR286C_subunit → 704 H+ + 704 phosphate + 21 L-glutamate + 3 L-methionine + 57 L-alanine + 24 L-glutamine + 704 ADP + 26 L-aspartate + 32 L-glycine + 4 L-arginine + 23 L-asparagine + 93 L-serine + 12 L-cysteine + 2 L-histidine + 21 L-isoleucine + 13 L-proline + 79 L-threonine + 6 L-tryptophan + 19 L-tyrosine + 44 L-leucine + 22 L-lysine + 23 L-phenylalanine + 19 L-valine  (cytoplasm)

8247. YLR286C M8 GLNG Golgi N linked glycosylation I sec Och1p complex (YLR286C_GLNG_Golgi_N_linked_glycosylation_I_sec_Och1p_complex)
   GDP-alpha-D-mannose + YLR286C_M8 → GDP + YLR286C_M8_GNG_G1  (Golgi)

8248. YLR286C M8 GLNG Golgi N linked glycosylation II sec MPOLI complex (YLR286C_GLNG_Golgi_N_linked_glycosylation_II_sec_MPOLI_complex)
   9 GDP-alpha-D-mannose + YLR286C_M8_GNG_G1 → 9 GDP + YLR286C_M8_GNG_G2  (Golgi)

8249. YLR286C M8 GLNG Golgi N linked glycosylation III sec MPoLII complex (YLR286C_GLNG_Golgi_N_linked_glycosylation_III_sec_MPoLII_complex)
   30 GDP-alpha-D-mannose + YLR286C_M8_GNG_G2 → 30 GDP + YLR286C_M8_GNG_G3  (Golgi)

8250. YLR286C M8 GLNG Golgi N linked glycosylation II sec Mnn1p Mnn2p Mnn5p complex (YLR286C_GLNG_Golgi_N_linked_glycosylation_II_sec_Mnn1p_Mnn2p_Mnn5p_complex)
   GDP-alpha-D-mannose + YLR286C_M8_GNG_G3 → GDP + YLR286C_M8_GNG_G4  (Golgi)

8251. YLR286C_M8_GNG_G4 Mature (YLR286C_Mature)
   YLR286C_M8_GNG_G4 → YLR286C_M8_GNG_G4_mature  (Golgi)

8252. YLR295C folding into m (YLR295C_folding_m)
   YLR295C_peptide → YLR295C_folding  (mitochondrion)

8253. YLR295C Misfolding (YLR295C_misfold_m)
   YLR295C_folding → YLR295C_misfolding  (mitochondrion)

8254. YLR295C Misfolding (YLR295C_degradation_misfolding_m)
   YLR295C_misfolding → YLR295C_subunit  (mitochondrion)

8255. YLR299W_degradation_misfolding_c
   YLR299W_misfolding → YLR299W_subunit  (cytoplasm)

8256. r_YLR299W_subunit_degradation
   830 H2O + 830 ATP + YLR299W_subunit → 830 H+ + 830 phosphate + 36 L-glutamate + 21 L-methionine + 40 L-alanine + 13 L-glutamine + 830 ADP + 46 L-aspartate + 51 L-glycine + 25 L-arginine + 34 L-asparagine + 55 L-serine + 4 L-cysteine + 17 L-histidine + 37 L-isoleucine + 30 L-proline + 31 L-threonine + 11 L-tryptophan + 18 L-tyrosine + 66 L-leucine + 37 L-lysine + 25 L-phenylalanine + 43 L-valine  (cytoplasm)

8257. YLR299W M8 GLNG Golgi N linked glycosylation I sec Och1p complex (YLR299W_GLNG_Golgi_N_linked_glycosylation_I_sec_Och1p_complex)
   6 GDP-alpha-D-mannose + YLR299W_M8 → 6 GDP + YLR299W_M8_GNG_G1  (Golgi)

8258. YLR299W M8 GLNG Golgi N linked glycosylation II sec MPOLI complex (YLR299W_GLNG_Golgi_N_linked_glycosylation_II_sec_MPOLI_complex)
   54 GDP-alpha-D-mannose + YLR299W_M8_GNG_G1 → 54 GDP + YLR299W_M8_GNG_G2  (Golgi)

8259. YLR299W M8 GLNG Golgi N linked glycosylation III sec MPoLII complex (YLR299W_GLNG_Golgi_N_linked_glycosylation_III_sec_MPoLII_complex)
   180 GDP-alpha-D-mannose + YLR299W_M8_GNG_G2 → 180 GDP + YLR299W_M8_GNG_G3  (Golgi)

8260. YLR299W M8 GLNG Golgi N linked glycosylation II sec Mnn1p Mnn2p Mnn5p complex (YLR299W_GLNG_Golgi_N_linked_glycosylation_II_sec_Mnn1p_Mnn2p_Mnn5p_complex)
   6 GDP-alpha-D-mannose + YLR299W_M8_GNG_G3 → 6 GDP + YLR299W_M8_GNG_G4  (Golgi)

8261. YLR299W_M8_GNG_G4 Mature (YLR299W_Mature)
   YLR299W_M8_GNG_G4 → YLR299W_M8_GNG_G4_mature  (Golgi)

8262. YLR300W_degradation_misfolding_c
   YLR300W_misfolding → YLR300W_subunit  (cytoplasm)

8263. r_YLR300W_subunit_degradation
   557 H2O + 557 ATP + YLR300W_subunit → 557 H+ + 557 phosphate + 27 L-glutamate + 6 L-methionine + 26 L-alanine + 19 L-glutamine + 557 ADP + 38 L-aspartate + 31 L-glycine + 17 L-arginine + 28 L-asparagine + 29 L-serine + 7 L-cysteine + 11 L-histidine + 25 L-isoleucine + 16 L-proline + 19 L-threonine + 15 L-tryptophan + 27 L-tyrosine + 34 L-leucine + 16 L-lysine + 18 L-phenylalanine + 21 L-valine  (cytoplasm)

8264. YLR300W M8 GLNG Golgi N linked glycosylation I sec Och1p complex (YLR300W_GLNG_Golgi_N_linked_glycosylation_I_sec_Och1p_complex)
   2 GDP-alpha-D-mannose + YLR300W_M8 → 2 GDP + YLR300W_M8_GNG_G1  (Golgi)

8265. YLR300W M8 GLNG Golgi N linked glycosylation II sec MPOLI complex (YLR300W_GLNG_Golgi_N_linked_glycosylation_II_sec_MPOLI_complex)
   18 GDP-alpha-D-mannose + YLR300W_M8_GNG_G1 → 18 GDP + YLR300W_M8_GNG_G2  (Golgi)

8266. YLR300W M8 GLNG Golgi N linked glycosylation III sec MPoLII complex (YLR300W_GLNG_Golgi_N_linked_glycosylation_III_sec_MPoLII_complex)
   60 GDP-alpha-D-mannose + YLR300W_M8_GNG_G2 → 60 GDP + YLR300W_M8_GNG_G3  (Golgi)

8267. YLR300W M8 GLNG Golgi N linked glycosylation II sec Mnn1p Mnn2p Mnn5p complex (YLR300W_GLNG_Golgi_N_linked_glycosylation_II_sec_Mnn1p_Mnn2p_Mnn5p_complex)
   2 GDP-alpha-D-mannose + YLR300W_M8_GNG_G3 → 2 GDP + YLR300W_M8_GNG_G4  (Golgi)

8268. YLR300W_M8_GNG_G4 Mature (YLR300W_Mature)
   YLR300W_M8_GNG_G4 → YLR300W_M8_GNG_G4_mature  (Golgi)

8269. YLR305C ERAD misfold sec Kar2p complex (YLR305C_misfold_ERAD_sec_Kar2p_complex)
   48 H2O + 48 ATP + YLR305C → 48 H+ + 48 phosphate + 48 ADP + YLR305C_misf  (endoplasmic reticulum)

8270. YLR305C_ERAD2B
   YLR305C_misf → YLR305C_misf_G1  (endoplasmic reticulum)

8271. YLR305C_ER no real function3 (YLR305C_ERAD3B)
   YLR305C_misf_G1 → YLR305C_misf_G2  (endoplasmic reticulum)

8272. YLR305C_ER no real function4 (YLR305C_ERAD4B)
   YLR305C_misf_G2 → YLR305C_misf_G3  (endoplasmic reticulum)

8273. YLR305C_GPImisfoldII (YLR305C_ERAD5B)
   YLR305C_misf_G3 → YLR305C_misf_G4  (endoplasmic reticulum)

8274. YLR305C_Survaliancecplx formation of misfoled protein_Yos9p_Hrd3p_Hrd1p_Usa1p_Der1p (YLR305C_ERADL_sec_Cue1p_Ubc6p_Ubc7p_Yos9p_Hrd1p_Hrd3p_Der1p_Usa1p_complex)
   YLR305C_misf_G4 → YLR305C_misf_G5  (endoplasmic reticulum)

8275. YLR305C_cycle_accumulation
   YLR305C_misf → YLR305C_misf2  (endoplasmic reticulum)

8276. YLR305C cycle accumulation sec acc kar2p complex (YLR305C_cycle_accumulation_sec_acc_Kar2p_complex)
   480 H2O + 480 ATP + YLR305C_misf2 → 480 H+ + 480 phosphate + 480 ADP + YLR305C_misfolding_acc  (endoplasmic reticulum)

8277. YLR305C ERAD sec Dsk2p Rad23p Uba1p complex (YLR305C_ERAD7C_sec_Dsk2p_Rad23p_Uba1p_complex)
   YLR305C_misf_G6 → YLR305C_misfolding  (cytoplasm)

8278. YLR305C_degradation_misfolding_c
   YLR305C_misfolding → YLR305C_subunit  (cytoplasm)

8279. r_YLR305C_subunit_degradation
   2470 H2O + 2470 ATP + YLR305C_subunit → 2470 H+ + 2470 phosphate + 104 L-glutamate + 36 L-methionine + 121 L-alanine + 66 L-glutamine + 2470 ADP + 99 L-aspartate + 80 L-glycine + 75 L-arginine + 90 L-asparagine + 177 L-serine + 28 L-cysteine + 44 L-histidine + 147 L-isoleucine + 71 L-proline + 123 L-threonine + 16 L-tryptophan + 69 L-tyrosine + 227 L-leucine + 127 L-lysine + 107 L-phenylalanine + 94 L-valine  (cytoplasm)

8280. YLR305C_s_COPII_normal_ERGL1A_sec_Sec12p_Sar1p_Sec23p_Sec24p_Erv29p_Bet1p_Bos1p_complex Pre budding complex forming for soluble proteins (YLR305C_COPII_normal_ERGL1A_sec_Sec12p_Sar1p_Sec23p_Sec24p_Erv29p_Bet1p_Bos1p_complex)
   H2O + GTP + YLR305C → H+ + phosphate + GDP + YLR305C_COP_coated  (endoplasmic reticulum)

8281. YLR305C Mature (YLR305C_Mature)
   YLR305C → YLR305C_mature  (Golgi)

8282. YLR307W_degradation_misfolding_c
   YLR307W_misfolding → YLR307W_subunit  (cytoplasm)

8283. r_YLR307W_subunit_degradation
   360 H2O + 360 ATP + YLR307W_subunit → 360 H+ + 360 phosphate + 21 L-glutamate + 5 L-methionine + 12 L-alanine + 9 L-glutamine + 360 ADP + 23 L-aspartate + 16 L-glycine + 13 L-arginine + 12 L-asparagine + 11 L-serine + 6 L-cysteine + 6 L-histidine + 24 L-isoleucine + 16 L-proline + 23 L-threonine + 8 L-tryptophan + 11 L-tyrosine + 24 L-leucine + 12 L-lysine + 13 L-phenylalanine + 13 L-valine  (cytoplasm)

8284. YLR307W M8 GLNG Golgi N linked glycosylation I sec Och1p complex (YLR307W_GLNG_Golgi_N_linked_glycosylation_I_sec_Och1p_complex)
   4 GDP-alpha-D-mannose + YLR307W_M8 → 4 GDP + YLR307W_M8_GNG_G1  (Golgi)

8285. YLR307W M8 GLNG Golgi N linked glycosylation II sec MPOLI complex (YLR307W_GLNG_Golgi_N_linked_glycosylation_II_sec_MPOLI_complex)
   36 GDP-alpha-D-mannose + YLR307W_M8_GNG_G1 → 36 GDP + YLR307W_M8_GNG_G2  (Golgi)

8286. YLR307W M8 GLNG Golgi N linked glycosylation III sec MPoLII complex (YLR307W_GLNG_Golgi_N_linked_glycosylation_III_sec_MPoLII_complex)
   120 GDP-alpha-D-mannose + YLR307W_M8_GNG_G2 → 120 GDP + YLR307W_M8_GNG_G3  (Golgi)

8287. YLR307W M8 GLNG Golgi N linked glycosylation II sec Mnn1p Mnn2p Mnn5p complex (YLR307W_GLNG_Golgi_N_linked_glycosylation_II_sec_Mnn1p_Mnn2p_Mnn5p_complex)
   4 GDP-alpha-D-mannose + YLR307W_M8_GNG_G3 → 4 GDP + YLR307W_M8_GNG_G4  (Golgi)

8288. YLR307W_M8_GNG_G4 Mature (YLR307W_Mature)
   YLR307W_M8_GNG_G4 → YLR307W_M8_GNG_G4_mature  (Golgi)

8289. YLR308W_degradation_misfolding_c
   YLR308W_misfolding → YLR308W_subunit  (cytoplasm)

8290. r_YLR308W_subunit_degradation
   373 H2O + 373 ATP + YLR308W_subunit → 373 H+ + 373 phosphate + 14 L-glutamate + 3 L-methionine + 11 L-alanine + 14 L-glutamine + 373 ADP + 27 L-aspartate + 15 L-glycine + 9 L-arginine + 15 L-asparagine + 21 L-serine + 6 L-cysteine + 13 L-histidine + 22 L-isoleucine + 15 L-proline + 19 L-threonine + 9 L-tryptophan + 8 L-tyrosine + 24 L-leucine + 15 L-lysine + 14 L-phenylalanine + 14 L-valine  (cytoplasm)

8291. YLR308W M8 GLNG Golgi N linked glycosylation I sec Och1p complex (YLR308W_GLNG_Golgi_N_linked_glycosylation_I_sec_Och1p_complex)
   5 GDP-alpha-D-mannose + YLR308W_M8 → 5 GDP + YLR308W_M8_GNG_G1  (Golgi)

8292. YLR308W M8 GLNG Golgi N linked glycosylation II sec MPOLI complex (YLR308W_GLNG_Golgi_N_linked_glycosylation_II_sec_MPOLI_complex)
   45 GDP-alpha-D-mannose + YLR308W_M8_GNG_G1 → 45 GDP + YLR308W_M8_GNG_G2  (Golgi)

8293. YLR308W M8 GLNG Golgi N linked glycosylation III sec MPoLII complex (YLR308W_GLNG_Golgi_N_linked_glycosylation_III_sec_MPoLII_complex)
   150 GDP-alpha-D-mannose + YLR308W_M8_GNG_G2 → 150 GDP + YLR308W_M8_GNG_G3  (Golgi)

8294. YLR308W M8 GLNG Golgi N linked glycosylation II sec Mnn1p Mnn2p Mnn5p complex (YLR308W_GLNG_Golgi_N_linked_glycosylation_II_sec_Mnn1p_Mnn2p_Mnn5p_complex)
   5 GDP-alpha-D-mannose + YLR308W_M8_GNG_G3 → 5 GDP + YLR308W_M8_GNG_G4  (Golgi)

8295. YLR308W_M8_GNG_G4 Mature (YLR308W_Mature)
   YLR308W_M8_GNG_G4 → YLR308W_M8_GNG_G4_mature  (Golgi)

8296. YLR328W folding into n (YLR328W_folding_n)
   YLR328W_peptide → YLR328W_folding  (nucleus)

8297. YLR328W Misfolding (YLR328W_misfold_n)
   YLR328W_folding → YLR328W_misfolding  (nucleus)

8298. YLR328W Misfolding (YLR328W_degradation_misfolding_n)
   YLR328W_misfolding → YLR328W_subunit  (nucleus)

8299. YLR342W folding into m (YLR342W_folding_m)
   YLR342W_peptide → YLR342W_folding  (mitochondrion)

8300. YLR342W Misfolding (YLR342W_misfold_m)
   YLR342W_folding → YLR342W_misfolding  (mitochondrion)

8301. YLR342W Misfolding (YLR342W_degradation_misfolding_m)
   YLR342W_misfolding → YLR342W_subunit  (mitochondrion)

8302. YLR348C folding into m (YLR348C_folding_m)
   YLR348C_peptide → YLR348C_folding  (mitochondrion)

8303. YLR348C Misfolding (YLR348C_misfold_m)
   YLR348C_folding → YLR348C_misfolding  (mitochondrion)

8304. YLR348C Misfolding (YLR348C_degradation_misfolding_m)
   YLR348C_misfolding → YLR348C_subunit  (mitochondrion)

8305. YLR354C folding into n (YLR354C_folding_n)
   YLR354C_peptide → YLR354C_folding  (nucleus)

8306. YLR354C Misfolding (YLR354C_misfold_n)
   YLR354C_folding → YLR354C_misfolding  (nucleus)

8307. YLR354C Misfolding (YLR354C_degradation_misfolding_n)
   YLR354C_misfolding → YLR354C_subunit  (nucleus)

8308. YLR355C folding into m (YLR355C_folding_m)
   YLR355C_peptide → YLR355C_folding  (mitochondrion)

8309. YLR355C Misfolding (YLR355C_misfold_m)
   YLR355C_folding → YLR355C_misfolding  (mitochondrion)

8310. YLR355C Misfolding (YLR355C_degradation_misfolding_m)
   YLR355C_misfolding → YLR355C_subunit  (mitochondrion)

8311. YLR372W ERAD misfold sec Kar2p complex (YLR372W_misfold_ERAD_sec_Kar2p_complex)
   9 H2O + 9 ATP + YLR372W → 9 H+ + 9 phosphate + 9 ADP + YLR372W_misf  (endoplasmic reticulum)

8312. YLR372W_ERAD2B
   YLR372W_misf → YLR372W_misf_G1  (endoplasmic reticulum)

8313. YLR372W_ER no real function3 (YLR372W_ERAD3B)
   YLR372W_misf_G1 → YLR372W_misf_G2  (endoplasmic reticulum)

8314. YLR372W_ER no real function4 (YLR372W_ERAD4B)
   YLR372W_misf_G2 → YLR372W_misf_G3  (endoplasmic reticulum)

8315. YLR372W_GPImisfoldII (YLR372W_ERAD5B)
   YLR372W_misf_G3 → YLR372W_misf_G4  (endoplasmic reticulum)

8316. YLR372W sec Cue1p Ubc6p Ubc7p Hrd1p Hrd3p Der1p complex (YLR372W_ERADM_sec_Cue1p_Ubc6p_Ubc7p_Hrd1p_Hrd3p_Der1p_complex)
   YLR372W_misf_G4 → YLR372W_misf_G5  (endoplasmic reticulum)

8317. YLR372W_ERADM2_sec_Cue1p_Ubc6p_Ubc7p_Doa10p_complex
   YLR372W_misf_G4 → YLR372W_misf_G5  (endoplasmic reticulum)

8318. YLR372W_cycle_accumulation
   YLR372W_misf → YLR372W_misf2  (endoplasmic reticulum)

8319. YLR372W cycle accumulation sec acc kar2p complex (YLR372W_cycle_accumulation_sec_acc_Kar2p_complex)
   90 H2O + 90 ATP + YLR372W_misf2 → 90 H+ + 90 phosphate + 90 ADP + YLR372W_misfolding_acc  (endoplasmic reticulum)

8320. YLR372W ERAD sec Dsk2p Rad23p Uba1p complex (YLR372W_ERAD7C_sec_Dsk2p_Rad23p_Uba1p_complex)
   YLR372W_misf_G6 → YLR372W_misfolding  (cytoplasm)

8321. YLR372W_degradation_misfolding_c
   YLR372W_misfolding → YLR372W_subunit  (cytoplasm)

8322. r_YLR372W_subunit_degradation
   448 H2O + 448 ATP + YLR372W_subunit → 448 H+ + 448 phosphate + 12 L-glutamate + 5 L-methionine + 21 L-alanine + 11 L-glutamine + 448 ADP + 4 L-aspartate + 19 L-glycine + 7 L-arginine + 12 L-asparagine + 30 L-serine + 5 L-cysteine + 10 L-histidine + 27 L-isoleucine + 8 L-proline + 23 L-threonine + 8 L-tryptophan + 24 L-tyrosine + 44 L-leucine + 22 L-lysine + 26 L-phenylalanine + 28 L-valine  (cytoplasm)

8323. YLR372W_COPII_TransM_ERGL1B_sec_Sec12p_Sar1p_Sec23p_Sec24p_Bet1p_Bos1p_complex Pre budding complex forming for soluble proteins (YLR372W_COPII_TransM_ERGL1B_sec_Sec12p_Sar1p_Sec23p_Sec24p_Bet1p_Bos1p_complex)
   H2O + GTP + YLR372W → H+ + phosphate + GDP + YLR372W_COP_coated  (endoplasmic reticulum)

8324. YLR372W Mature (YLR372W_Mature)
   YLR372W → YLR372W_mature  (Golgi)

8325. YLR372W_mature_GLER3_final demand (YLR372W_GLER3_Final_demand)
   YLR372W_mature → YLR372W_folding  (endoplasmic reticulum)

8326. YLR382C folding into m (YLR382C_folding_m)
   YLR382C_peptide → YLR382C_folding  (mitochondrion)

8327. YLR382C Misfolding (YLR382C_misfold_m)
   YLR382C_folding → YLR382C_misfolding  (mitochondrion)

8328. YLR382C Misfolding (YLR382C_degradation_misfolding_m)
   YLR382C_misfolding → YLR382C_subunit  (mitochondrion)

8329. YLR386W ERAD misfold sec Kar2p complex (YLR386W_misfold_ERAD_sec_Kar2p_complex)
   22 H2O + 22 ATP + YLR386W → 22 H+ + 22 phosphate + 22 ADP + YLR386W_misf  (endoplasmic reticulum)

8330. YLR386W_ERAD2B
   YLR386W_misf → YLR386W_misf_G1  (endoplasmic reticulum)

8331. YLR386W_ER no real function3 (YLR386W_ERAD3B)
   YLR386W_misf_G1 → YLR386W_misf_G2  (endoplasmic reticulum)

8332. YLR386W_ER no real function4 (YLR386W_ERAD4B)
   YLR386W_misf_G2 → YLR386W_misf_G3  (endoplasmic reticulum)

8333. YLR386W_GPImisfoldII (YLR386W_ERAD5B)
   YLR386W_misf_G3 → YLR386W_misf_G4  (endoplasmic reticulum)

8334. YLR386W_Survaliancecplx formation of misfoled protein_Yos9p_Hrd3p_Hrd1p_Usa1p_Der1p (YLR386W_ERADL_sec_Cue1p_Ubc6p_Ubc7p_Yos9p_Hrd1p_Hrd3p_Der1p_Usa1p_complex)
   YLR386W_misf_G4 → YLR386W_misf_G5  (endoplasmic reticulum)

8335. YLR386W_cycle_accumulation
   YLR386W_misf → YLR386W_misf2  (endoplasmic reticulum)

8336. YLR386W cycle accumulation sec acc kar2p complex (YLR386W_cycle_accumulation_sec_acc_Kar2p_complex)
   220 H2O + 220 ATP + YLR386W_misf2 → 220 H+ + 220 phosphate + 220 ADP + YLR386W_misfolding_acc  (endoplasmic reticulum)

8337. YLR386W ERAD sec Dsk2p Rad23p Uba1p complex (YLR386W_ERAD7C_sec_Dsk2p_Rad23p_Uba1p_complex)
   YLR386W_misf_G6 → YLR386W_misfolding  (cytoplasm)

8338. YLR386W_degradation_misfolding_c
   YLR386W_misfolding → YLR386W_subunit  (cytoplasm)

8339. r_YLR386W_subunit_degradation
   1144 H2O + 1144 ATP + YLR386W_subunit → 1144 H+ + 1144 phosphate + 56 L-glutamate + 21 L-methionine + 46 L-alanine + 36 L-glutamine + 1144 ADP + 59 L-aspartate + 31 L-glycine + 37 L-arginine + 56 L-asparagine + 81 L-serine + 13 L-cysteine + 15 L-histidine + 68 L-isoleucine + 31 L-proline + 40 L-threonine + 5 L-tryptophan + 28 L-tyrosine + 125 L-leucine + 56 L-lysine + 34 L-phenylalanine + 43 L-valine  (cytoplasm)

8340. YLR386W_s_COPII_normal_ERGL1A_sec_Sec12p_Sar1p_Sec23p_Sec24p_Erv29p_Bet1p_Bos1p_complex Pre budding complex forming for soluble proteins (YLR386W_COPII_normal_ERGL1A_sec_Sec12p_Sar1p_Sec23p_Sec24p_Erv29p_Bet1p_Bos1p_complex)
   H2O + GTP + YLR386W → H+ + phosphate + GDP + YLR386W_COP_coated  (endoplasmic reticulum)

8341. YLR386W Mature (YLR386W_Mature)
   YLR386W → YLR386W_mature  (Golgi)

8342. YLR393W folding into m (YLR393W_folding_m)
   YLR393W_peptide → YLR393W_folding  (mitochondrion)

8343. YLR393W Misfolding (YLR393W_misfold_m)
   YLR393W_folding → YLR393W_misfolding  (mitochondrion)

8344. YLR393W Misfolding (YLR393W_degradation_misfolding_m)
   YLR393W_misfolding → YLR393W_subunit  (mitochondrion)